output_orthofinder_from_UTI89 (PaulineGHG/aucomana): CDP-diacylglycerol biosynthesis II
Organism: an organism or community that the file does not name
4 reactions and 6 genes.

- H+ + glycerone phosphate + NAD(P)H -> sn-glycerol 3-phosphate + NAD(P)+ in the cytosol. glycerol-3-phosphate dehydrogenase (NAD+), encoded by ECIAI1_3781.
- an acyl-[acyl-carrier protein] + sn-glycerol 3-phosphate -> a 1-acyl-sn-glycerol 3-phosphate + a soluble [acyl-carrier protein] in the cytosol. glycerol-3-phosphate acyltransferase, encoded by ECIAI1_4271.
- an acyl-[acyl-carrier protein] + a 1-acyl-sn-glycerol 3-phosphate -> a 1,2-diacyl-sn-glycerol 3-phosphate + a soluble [acyl-carrier protein] in the cytosol. 1-acyl-sn-glycerol-3-phosphate acyltransferase, encoded by (ECIAI1_4061) or (ECIAI1_3166).
- H+ + CTP + a 1,2-diacyl-sn-glycerol 3-phosphate -> a CDP-diacylglycerol + diphosphate in the cytosol. phosphatidate cytidylyltransferase, encoded by (ECIAI1_0174) or (ECIAI1_1404).

Genes: ECIAI1_4061, ECIAI1_3166, ECIAI1_0174, ECIAI1_1404, ECIAI1_3781, ECIAI1_4271